I49 (AGStecher/OMM12-Resource): coenzyme A biosynthesis I (prokaryotic)
Organism: Limosilactobacillus reuteri
4 reactions and 2 genes.

reaction | equation | compartment | EC | gene rule | PMID
rxn09177_c0: (R)-4'-Phosphopantothenate:L-cysteine ligase | CTP + L-Cysteine + 4-phosphopantothenate → PPi + 2 H+ + CMP + (R)-4'-Phosphopantothenoyl-L-cysteine | cytosol | 6.3.2.5 | QQR14522_1 | -
rxn02341_c0: N-[(R)-4'-Phosphopantothenoyl]-L-cysteine carboxy-lyase | H+ + (R)-4'-Phosphopantothenoyl-L-cysteine → CO2 + Phosphopantetheine | cytosol | 4.1.1.36 | QQR14522_1 | -
rxn02175_c0: ATP:pantetheine-4'-phosphate adenylyltransferase | ATP + Phosphopantetheine ⇌ PPi + Dephospho-CoA | cytosol | 2.7.7.3 | QQR14957_1 | -
rxn12512_c0: (R)-4'-Phosphopantothenate:L-cysteine ligase | ATP + L-Cysteine + 4-phosphopantothenate → PPi + 2 H+ + AMP + (R)-4'-Phosphopantothenoyl-L-cysteine | cytosol | 6.3.2.5 | QQR14522_1 | -

Genes: QQR14957_1, QQR14522_1